Microbial metabolism in diverse environments - Natronococcus occultus (part 2 of 2)
KEGG pathway nou01120
Organism: Natronococcus occultus (Prokaryotes > Archaea > Methanobacteriota > Natronococcus)
Genes are placed on KEGG's reference pathway by orthology. The organism may not use every step.

## Further reactions
3-Oxopropanoate <=> Acetyl-CoA. 3-Oxopropanoate + CoA + NADP+ <=> Acetyl-CoA + CO2 + NADPH + H+ (R00706, EC 1.2.1.18). Catalysed by malonate-semialdehyde dehydrogenase (acetylating) / methylmalonate-semialdehyde dehydrogenase: Natoc_3167.
Oxaloacetate <=> Phosphoenolpyruvate. ATP + Oxaloacetate <=> ADP + Phosphoenolpyruvate + CO2 (R00341, EC 4.1.1.49). Catalysed by phosphoenolpyruvate carboxykinase (ATP): Natoc_1650.
(S)-Malate <=> Pyruvate + CO2. (S)-Malate + NADP+ <=> Pyruvate + CO2 + NADPH + H+ (R00216, EC 1.1.1.40). Catalysed by malate dehydrogenase (oxaloacetate-decarboxylating)(NADP+): Natoc_1392, Natoc_2915, Natoc_4313.
3'-Phosphoadenylyl sulfate <=> Sulfite. Thioredoxin + 3'-Phosphoadenylyl sulfate <=> Thioredoxin disulfide + Sulfite + Adenosine 3',5'-bisphosphate (R02021, EC 1.8.4.8). Catalysed by phosphoadenosine phosphosulfate reductase: Natoc_3266, Natoc_3742.
Ectoine <=> N(alpha)-Acetyl-L-2,4-diaminobutyrate. Ectoine + H2O <=> N(alpha)-Acetyl-L-2,4-diaminobutyrate (R09800, EC 3.5.4.44). Catalysed by ectoine hydrolase: Natoc_1848.
Nitrate <=> Nitrite. Nitrate + Hydroquinone <=> Nitrite + Quinone + H2O (R09497, EC 1.7.5.1). Catalysed by nitrate reductase / nitrite oxidoreductase, alpha subunit: Natoc_0986; nitrate reductase / nitrite oxidoreductase, beta subunit: Natoc_0987, Natoc_4201.
Thiosulfate <=> Tetrathionate. 2 Thiosulfate + Decylubiquinone <=> Tetrathionate + Decylubiquinol (R07177, EC 1.8.5.2). Catalysed by thiosulfate dehydrogenase (quinone) large subunit: Natoc_3376, Natoc_3498.
(Z)-But-2-ene-1,2,3-tricarboxylate <=> (2S,3R)-3-Hydroxybutane-1,2,3-tricarboxylate. (2S,3R)-3-Hydroxybutane-1,2,3-tricarboxylate <=> (Z)-But-2-ene-1,2,3-tricarboxylate + H2O (R04425, EC 4.2.1.99). Catalysed by aconitate hydratase A / 2-methylisocitrate dehydratase: Natoc_1554.
Nitric oxide <=> Nitrous oxide. 2 Nitric oxide + 2 Ferrocytochrome c + 2 H+ <=> Nitrous oxide + 2 Ferricytochrome c + H2O (R00294, EC 1.7.2.5). Catalysed by nitric oxide reductase subunit B: Natoc_4205.
Nitrous oxide <=> Nitrogen. Nitrogen + 2 Ferricytochrome c + H2O <=> Nitrous oxide + 2 Ferrocytochrome c + 2 H+ (R02804, EC 1.7.2.4). Catalysed by nitrous-oxide reductase: Natoc_4169.
Acetaldehyde <=> Acetate. Acetaldehyde + NAD+ + H2O <=> Acetate + NADH + H+ (R00710, EC 1.2.1.3). Catalysed by aldehyde dehydrogenase (NAD+): Natoc_0759, Natoc_2036, Natoc_3322, Natoc_4346.
Acetate <=> Acetyl-CoA. ATP + Acetate + CoA <=> ADP + Acetyl-CoA + Orthophosphate (R00229, EC 6.2.1.13). Catalysed by acetate---CoA ligase (ADP-forming): Natoc_1593.
Ethylene glycol <=> Glycolaldehyde. Ethylene glycol + NAD+ <=> Glycolaldehyde + NADH + H+ (R01781, EC 1.1.1.-). Catalysed by glycolaldehyde reductase: Natoc_1971.
Pyruvate <=> Phosphoenolpyruvate. ATP + Pyruvate <=> ADP + Phosphoenolpyruvate (R00200, EC 2.7.1.40). Catalysed by pyruvate kinase: Natoc_0614.
Phosphoenolpyruvate <=> Enolpyruvoyl-2-diphospho-5'-guanosine. Phosphoenolpyruvate + GTP <=> Enolpyruvoyl-2-diphospho-5'-guanosine + Diphosphate (R12646, EC 2.7.7.105). Catalysed by 2-phospho-L-lactate/phosphoenolpyruvate guanylyltransferase: Natoc_0462.
Enolpyruvoyl-2-diphospho-5'-guanosine + 7,8-Didemethyl-8-hydroxy-5-deazariboflavin <=> Dehydro coenzyme F420-0. Enolpyruvoyl-2-diphospho-5'-guanosine + 7,8-Didemethyl-8-hydroxy-5-deazariboflavin <=> GMP + Dehydro coenzyme F420-0 (R12648, EC 2.7.8.28). Catalysed by LPPG:FO 2-phospho-L-lactate transferase: Natoc_3578.
Pyruvate <=> Acetyl-CoA. Pyruvate + CoA + NAD+ <=> Acetyl-CoA + CO2 + NADH + H+ (R00209, EC 1.2.1.104). Catalysed by pyruvate dehydrogenase E1 component subunit alpha: Natoc_0458, Natoc_3846; pyruvate dehydrogenase E1 component subunit beta: Natoc_3845; dihydrolipoyl dehydrogenase: Natoc_3843, Natoc_4336; pyruvate dehydrogenase E2 component (dihydrolipoyllysine-residue acetyltransferase): Natoc_3844.
Succinate semialdehyde <=> Succinate. Succinate semialdehyde + NAD+ + H2O <=> Succinate + NADH + H+ (R00713, EC 1.2.1.16). Catalysed by succinate-semialdehyde dehydrogenase / glutarate-semialdehyde dehydrogenase: Natoc_2255, Natoc_3980.
Succinate semialdehyde <=> Succinate. Succinate semialdehyde + NADP+ + H2O <=> Succinate + NADPH + H+ (R00714, EC 1.2.1.16, 1.2.1.79). Catalysed by succinate-semialdehyde dehydrogenase / glutarate-semialdehyde dehydrogenase: Natoc_2255, Natoc_3980.
(S)-3-Hydroxybutanoyl-CoA <=> Acetoacetyl-CoA. (S)-3-Hydroxybutanoyl-CoA + NADP+ <=> Acetoacetyl-CoA + NADPH + H+ (R01976, EC 1.1.1.157). Catalysed by 3-hydroxybutyryl-CoA dehydrogenase: Natoc_0754, Natoc_0973, Natoc_2916.
L-Glutamate <=> L-Glutamine. 2 L-Glutamate + 2 Oxidized ferredoxin <=> L-Glutamine + 2-Oxoglutarate + 2 Reduced ferredoxin + 2 H+ (R00021, EC 1.4.7.1). Catalysed by glutamate synthase (ferredoxin): Natoc_2112.
L-Glutamate <=> 2-Oxoglutarate. L-Glutamate + NAD+ + H2O <=> 2-Oxoglutarate + Ammonia + NADH + H+ (R00243, EC 1.4.1.3). Catalysed by glutamate dehydrogenase (NAD(P)+): Natoc_0945, Natoc_0983, Natoc_1847, Natoc_4348.
2-Oxoglutarate <=> Succinyl-CoA. 2-Oxoglutarate + CoA + NAD+ <=> Succinyl-CoA + CO2 + NADH + H+ (R08549, EC 1.2.1.105). Catalysed by dihydrolipoyl dehydrogenase: Natoc_3843, Natoc_4336.
4-Aminobutanoate <=> Succinate semialdehyde. 4-Aminobutanoate + 2-Oxoglutarate <=> Succinate semialdehyde + L-Glutamate (R01648, EC 2.6.1.19). Catalysed by 4-aminobutyrate aminotransferase: Natoc_1545, Natoc_2618, Natoc_4347.
L-Glutamate <=> L-Glutamyl-tRNA(Glu). tRNA(Glu) + L-Glutamate + ATP <=> L-Glutamyl-tRNA(Glu) + Diphosphate + AMP (R05578, EC 6.1.1.17). Catalysed by glutamyl-tRNA synthetase: Natoc_1790.
L-Glutamyl-tRNA(Glu) <=> (S)-4-Amino-5-oxopentanoate. L-Glutamyl-tRNA(Glu) + NADPH + H+ <=> (S)-4-Amino-5-oxopentanoate + tRNA(Glu) + NADP+ (R04109, EC 1.2.1.70). Catalysed by glutamyl-tRNA reductase: Natoc_2034.
(S)-4-Amino-5-oxopentanoate <=> 5-Aminolevulinate. 5-Aminolevulinate <=> (S)-4-Amino-5-oxopentanoate (R02272, EC 5.4.3.8). Catalysed by glutamate-1-semialdehyde 2,1-aminomutase: Natoc_0289, Natoc_3984.
5-Aminolevulinate <=> Porphobilinogen. 2 5-Aminolevulinate <=> Porphobilinogen + 2 H2O (R00036, EC 4.2.1.24). Catalysed by porphobilinogen synthase: Natoc_3982.
Porphobilinogen <=> Hydroxymethylbilane. 4 Porphobilinogen + H2O <=> Hydroxymethylbilane + 4 Ammonia (R00084, EC 2.5.1.61). Catalysed by hydroxymethylbilane synthase: Natoc_3987.
Hydroxymethylbilane <=> Uroporphyrinogen III. Hydroxymethylbilane <=> Uroporphyrinogen III + H2O (R03165, EC 4.2.1.75). Catalysed by uroporphyrinogen-III synthase: Natoc_3989.
Uroporphyrinogen III <=> Precorrin 2. 2 S-Adenosyl-L-methionine + Uroporphyrinogen III <=> 2 S-Adenosyl-L-homocysteine + Precorrin 2 (R03194, EC 2.1.1.107). Catalysed by uroporphyrin-III C-methyltransferase: Natoc_3988.
3-Phospho-D-glycerate <=> 3-Phosphonooxypyruvate. 3-Phospho-D-glycerate + NAD+ <=> 3-Phosphonooxypyruvate + NADH + H+ (R01513, EC 1.1.1.95). Catalysed by D-3-phosphoglycerate dehydrogenase / 2-oxoglutarate reductase: Natoc_1240, Natoc_1265, Natoc_2789, Natoc_3938.
Glycerone phosphate <=> Methylglyoxal. Glycerone phosphate <=> Methylglyoxal + Orthophosphate (R01016, EC 4.2.3.3). Catalysed by methylglyoxal synthase: Natoc_3500.
D-Ribose 5-phosphate <=> 5-Phospho-alpha-D-ribose 1-diphosphate. ATP + D-Ribose 5-phosphate <=> AMP + 5-Phospho-alpha-D-ribose 1-diphosphate (R01049, EC 2.7.6.1). Catalysed by ribose-phosphate pyrophosphokinase: Natoc_0071.
L-Serine <=> O-Acetyl-L-serine. L-Serine + Acetyl-CoA <=> O-Acetyl-L-serine + CoA (R00586, EC 2.3.1.30). Catalysed by serine O-acetyltransferase: Natoc_1431, Natoc_4044.
Hydrogen sulfide + O-Acetyl-L-serine <=> Acetate + L-Cysteine. O-Acetyl-L-serine + Hydrogen sulfide <=> L-Cysteine + Acetate (R00897, EC 2.5.1.47). Catalysed by cysteine synthase: Natoc_1559.
L-Serine <=> 5,10-Methylenetetrahydromethanopterin. L-Serine + 5,6,7,8-Tetrahydromethanopterin <=> 5,10-Methylenetetrahydromethanopterin + Glycine + H2O (R09099, EC 2.1.2.1). Catalysed by glycine hydroxymethyltransferase: Natoc_1537, Natoc_3112, Natoc_3304.
2-Phospho-D-glycerate <=> 3-Phospho-D-glycerate (R01518, EC 5.4.2.12). Catalysed by 2,3-bisphosphoglycerate-independent phosphoglycerate mutase: Natoc_0446.
alpha-D-Glucose 6-phosphate <=> beta-D-Fructose 6-phosphate (R02740, EC 5.3.1.9). Catalysed by glucose-6-phosphate isomerase: Natoc_0796.
Formate <=> CO2. Formate + NAD+ <=> H+ + CO2 + NADH (R00519, EC 1.17.1.9). Catalysed by formate dehydrogenase major subunit: Natoc_0752, Natoc_2093, Natoc_3317; formate dehydrogenase iron-sulfur subunit: Natoc_2094, Natoc_3316.
Formate <=> CO2. Formate + Coenzyme F420 <=> CO2 + Reduced coenzyme F420 (R10797, EC 1.17.98.3). Catalysed by formate dehydrogenase (coenzyme F420) alpha subunit: Natoc_1422.
2,3-Dihydroxytoluene <=> 2-Hydroxy-6-keto-2,4-heptadienoate. 2,3-Dihydroxytoluene + Oxygen <=> 2-Hydroxy-6-keto-2,4-heptadienoate (R04089, EC 1.13.11.2). Catalysed by catechol 2,3-dioxygenase: Natoc_1236.
Formaldehyde <=> Formate. Formaldehyde + NAD+ + H2O <=> Formate + NADH + H+ (R00604, EC 1.2.1.46). Catalysed by glutathione-independent formaldehyde dehydrogenase: Natoc_3781.
Coenzyme F420 <=> Reduced coenzyme F420. Coenzyme F420 + Hydrogen <=> Reduced coenzyme F420 (R03025, EC 1.12.98.1). Catalysed by coenzyme F420 hydrogenase subunit beta: Natoc_0114, Natoc_4170.
D-Gluconic acid <=> 2-Keto-D-gluconic acid. D-Gluconic acid + FAD <=> 2-Keto-D-gluconic acid + FADH2 (R01741, EC 1.1.99.3). Catalysed by gluconate 2-dehydrogenase alpha chain: Natoc_2871.
L-Aspartate 4-semialdehyde <=> (2S,4S)-4-Hydroxy-2,3,4,5-tetrahydrodipicolinate. L-Aspartate 4-semialdehyde + Pyruvate <=> (2S,4S)-4-Hydroxy-2,3,4,5-tetrahydrodipicolinate + H2O (R10147, EC 4.3.3.7). Catalysed by 4-hydroxy-tetrahydrodipicolinate synthase: Natoc_0721, Natoc_1564, Natoc_2164.
5-Hydroxyectoine <=> (2S,3S)-2-Acetamido-3-hydroxy-4-aminobutyrate. 5-Hydroxyectoine + H2O <=> (2S,3S)-2-Acetamido-3-hydroxy-4-aminobutyrate (R13638, EC 3.5.4.44). Catalysed by ectoine hydrolase: Natoc_1848.
3-Oxopimeloyl-CoA <=> Glutaryl-CoA. 3-Oxopimeloyl-CoA + CoA <=> Glutaryl-CoA + Acetyl-CoA (R05586, EC 2.3.1.16). Catalysed by acetyl-CoA acyltransferase: Natoc_0233, Natoc_1952.
Urate <=> 5-Hydroxyisourate. Urate + Oxygen + H2O <=> 5-Hydroxyisourate + Hydrogen peroxide (R02106, EC 1.7.3.3). Catalysed by urate oxidase / 2-oxo-4-hydroxy-4-carboxy-5-ureidoimidazoline decarboxylase: Natoc_3147.
5-Hydroxyisourate <=> 5-Hydroxy-2-oxo-4-ureido-2,5-dihydro-1H-imidazole-5-carboxylate. 5-Hydroxyisourate + H2O <=> 5-Hydroxy-2-oxo-4-ureido-2,5-dihydro-1H-imidazole-5-carboxylate (R06601, EC 3.5.2.17). Catalysed by 5-hydroxyisourate hydrolase: Natoc_3148.
5-Hydroxy-2-oxo-4-ureido-2,5-dihydro-1H-imidazole-5-carboxylate <=> (S)-Allantoin. 5-Hydroxy-2-oxo-4-ureido-2,5-dihydro-1H-imidazole-5-carboxylate <=> (S)-Allantoin + CO2 (R06604, EC 4.1.1.97). Catalysed by urate oxidase / 2-oxo-4-hydroxy-4-carboxy-5-ureidoimidazoline decarboxylase: Natoc_3147.
(S)-Allantoin <=> Allantoate. (S)-Allantoin + H2O <=> Allantoate (R02425, EC 3.5.2.5). Catalysed by allantoinase: Natoc_3212.
Urea <=> HCO3- + Ammonia. Urea + 2 H2O <=> HCO3- + 2 Ammonia (R13420, EC 3.5.1.5). Catalysed by urease subunit alpha: Natoc_1482; urease subunit beta: Natoc_1483; urease subunit gamma: Natoc_1481.
Ammonia <=> L-Glutamine. ATP + L-Glutamate + Ammonia <=> ADP + Orthophosphate + L-Glutamine (R00253, EC 6.3.1.2). Catalysed by glutamine synthetase: Natoc_3355.
1,3,7-Trimethyluric acid <=> 3,6,8-Trimethylallantoin. 1,3,7-Trimethyluric acid + Oxygen + 2 H2O <=> 3,6,8-Trimethylallantoin + CO2 + Hydrogen peroxide (R07981, EC 1.7.3.3). Catalysed by urate oxidase / 2-oxo-4-hydroxy-4-carboxy-5-ureidoimidazoline decarboxylase: Natoc_3147.
Acrylic acid <=> Acrylamide. Acrylic acid + Ammonia <=> Acrylamide + H2O (R05551, EC 3.5.1.4). Catalysed by amidase: Natoc_0309, Natoc_0588, Natoc_0755, Natoc_1216, Natoc_1891, Natoc_2013, Natoc_2312, Natoc_4130.
Methanethiol <=> Hydrogen sulfide. Methanethiol + Oxygen + H2O <=> Hydrogen sulfide + Formaldehyde + Hydrogen peroxide (R01851, EC 1.8.3.4). Catalysed by methanethiol oxidase: Natoc_4145.
Anthranilate <=> Anthraniloyl-CoA. ATP + Anthranilate + CoA <=> AMP + Diphosphate + Anthraniloyl-CoA (R00982, EC 6.2.1.32). Catalysed by 2-aminobenzoate-CoA ligase: Natoc_0740.
Thiosulfate <=> Sulfite. Thiosulfate + Cyanide ion <=> Sulfite + Thiocyanate (R01931, EC 2.8.1.1). Catalysed by thiosulfate/3-mercaptopyruvate sulfurtransferase: Natoc_0121, Natoc_0122, Natoc_1901.
UDP-glucose <=> UDP-glucuronate. UDP-glucose + H2O + 2 NAD+ <=> UDP-glucuronate + 2 NADH + 2 H+ (R00286, EC 1.1.1.22). Catalysed by UDPglucose 6-dehydrogenase: Natoc_3027.
O-Phospho-L-serine <=> L-Serine. O-Phospho-L-serine + H2O <=> L-Serine + Orthophosphate (R00582, EC 3.1.3.3). Catalysed by phosphoserine phosphatase: Natoc_3942.
Ethanol <=> Acetaldehyde. Ethanol + NAD+ <=> Acetaldehyde + NADH + H+ (R00754, EC 1.1.1.1). Catalysed by alcohol dehydrogenase: Natoc_2766.
D-Fructose 1-phosphate <=> Glycerone phosphate. D-Fructose 1-phosphate <=> Glycerone phosphate + D-Glyceraldehyde (R02568, EC 4.1.2.13). Catalysed by fructose-bisphosphate aldolase, class I: Natoc_0974; fructose-bisphosphate aldolase / 2-amino-3,7-dideoxy-D-threo-hept-6-ulosonate synthase: Natoc_0637.
beta-D-Glucose <=> beta-D-Glucose 6-phosphate. ATP + beta-D-Glucose <=> ADP + beta-D-Glucose 6-phosphate (R01600, EC 2.7.1.2). Catalysed by glucokinase: Natoc_2130.
alpha-D-Glucose <=> alpha-D-Glucose 6-phosphate. ATP + alpha-D-Glucose <=> ADP + alpha-D-Glucose 6-phosphate (R01786, EC 2.7.1.2). Catalysed by glucokinase: Natoc_2130.
D-Glucose 1-phosphate <=> alpha-D-Glucose 6-phosphate (R00959, EC 5.4.2.2). Catalysed by phosphomannomutase / phosphoglucomutase: Natoc_3931.
myo-Inositol <=> 2,4,6/3,5-Pentahydroxycyclohexanone. myo-Inositol + NAD+ <=> 2,4,6/3,5-Pentahydroxycyclohexanone + NADH + H+ (R01183, EC 1.1.1.18). Catalysed by myo-inositol 2-dehydrogenase / D-chiro-inositol 1-dehydrogenase: Natoc_3383.
Benzoyl phosphate <=> Benzoate. Benzoyl phosphate + H2O <=> Benzoate + Orthophosphate (R01421, EC 3.6.1.7). Catalysed by acylphosphatase: Natoc_1362.
Pyridoxine <=> Pyridoxal. Pyridoxine + NADP+ <=> Pyridoxal + NADPH + H+ (R01708, EC 1.1.1.65). Catalysed by pyridoxine 4-dehydrogenase: Natoc_0293.
L-Homoserine <=> O-Phospho-L-homoserine. ATP + L-Homoserine <=> ADP + O-Phospho-L-homoserine (R01771, EC 2.7.1.39). Catalysed by homoserine kinase: Natoc_2066.
O-Phospho-L-homoserine <=> L-Threonine. O-Phospho-L-homoserine + H2O <=> L-Threonine + Orthophosphate (R01466, EC 4.2.3.1). Catalysed by threonine synthase: Natoc_0158, Natoc_2673.
L-Threonine <=> Glycine. L-Threonine <=> Glycine + Acetaldehyde (R00751, EC 4.1.2.48). Catalysed by threonine aldolase: Natoc_0137.
L-Homoserine <=> L-Aspartate 4-semialdehyde. L-Homoserine + NAD+ <=> L-Aspartate 4-semialdehyde + NADH + H+ (R01773, EC 1.1.1.3). Catalysed by homoserine dehydrogenase: Natoc_2126.
L-Homoserine <=> L-Aspartate 4-semialdehyde. L-Homoserine + NADP+ <=> L-Aspartate 4-semialdehyde + NADPH + H+ (R01775, EC 1.1.1.3). Catalysed by homoserine dehydrogenase: Natoc_2126.
L-Homoserine <=> O-Succinyl-L-homoserine. Succinyl-CoA + L-Homoserine <=> CoA + O-Succinyl-L-homoserine (R01777, EC 2.3.1.46). Catalysed by homoserine O-acetyltransferase/O-succinyltransferase: Natoc_3944, Natoc_4129.
N-Succinyl-LL-2,6-diaminoheptanedioate <=> LL-2,6-Diaminoheptanedioate. N-Succinyl-LL-2,6-diaminoheptanedioate + H2O <=> Succinate + LL-2,6-Diaminoheptanedioate (R02734, EC 3.5.1.18). Catalysed by succinyl-diaminopimelate desuccinylase: Natoc_0765.
meso-2,6-Diaminoheptanedioate <=> L-Lysine. meso-2,6-Diaminoheptanedioate <=> L-Lysine + CO2 (R00451, EC 4.1.1.20). Catalysed by diaminopimelate decarboxylase: Natoc_0763.
7-Methyl-3-oxo-6-octenoyl-CoA <=> 5-Methylhex-4-enoyl-CoA + Acetyl-CoA. 7-Methyl-3-oxo-6-octenoyl-CoA + CoA <=> 5-Methylhex-4-enoyl-CoA + Acetyl-CoA (R08091, EC 2.3.1.16). Catalysed by acetyl-CoA acyltransferase: Natoc_0233, Natoc_1952.
5-Methyl-3-oxo-4-hexenoyl-CoA <=> 3-Methylcrotonyl-CoA. 5-Methyl-3-oxo-4-hexenoyl-CoA + CoA <=> 3-Methylcrotonyl-CoA + Acetyl-CoA (R08095, EC 2.3.1.16). Catalysed by acetyl-CoA acyltransferase: Natoc_0233, Natoc_1952.
4-Hydroxyphenylglyoxylate <=> 4-Hydroxybenzaldehyde. 4-Hydroxyphenylglyoxylate <=> 4-Hydroxybenzaldehyde + CO2 (R02672, EC 4.1.1.7). Catalysed by benzoylformate decarboxylase: Natoc_3652.
2,3,4,5-Tetrahydrodipicolinate <=> (2S,4S)-4-Hydroxy-2,3,4,5-tetrahydrodipicolinate. 2,3,4,5-Tetrahydrodipicolinate + NAD+ + H2O <=> (2S,4S)-4-Hydroxy-2,3,4,5-tetrahydrodipicolinate + NADH + H+ (R04198, EC 1.17.1.8). Catalysed by 4-hydroxy-tetrahydrodipicolinate reductase: Natoc_0722.
2,3,4,5-Tetrahydrodipicolinate <=> (2S,4S)-4-Hydroxy-2,3,4,5-tetrahydrodipicolinate. 2,3,4,5-Tetrahydrodipicolinate + NADP+ + H2O <=> (2S,4S)-4-Hydroxy-2,3,4,5-tetrahydrodipicolinate + NADPH + H+ (R04199, EC 1.17.1.8). Catalysed by 4-hydroxy-tetrahydrodipicolinate reductase: Natoc_0722.
2,3,4,5-Tetrahydrodipicolinate <=> N-Succinyl-2-L-amino-6-oxoheptanedioate. Succinyl-CoA + 2,3,4,5-Tetrahydrodipicolinate + H2O <=> CoA + N-Succinyl-2-L-amino-6-oxoheptanedioate (R04365, EC 2.3.1.117). Catalysed by 2,3,4,5-tetrahydropyridine-2,6-dicarboxylate N-succinyltransferase: Natoc_0723.
3-Sulfocatechol <=> 2-Hydroxymuconate. 3-Sulfocatechol + Oxygen + H2O <=> 2-Hydroxymuconate + Sulfite (R07795, EC 1.13.11.2). Catalysed by catechol 2,3-dioxygenase: Natoc_1236.
Ethanol <=> Acetaldehyde. Ethanol + 2 Ferricytochrome c <=> 2 Ferrocytochrome c + Acetaldehyde + 2 H+ (R05198, EC 1.1.2.8). Catalysed by alcohol dehydrogenase (cytochrome c): Natoc_1762.
2-Chloroethanol <=> Chloroacetaldehyde. 2-Chloroethanol + 2 Ferricytochrome c <=> Chloroacetaldehyde + 2 Ferrocytochrome c + 2 H+ (R05285, EC 1.1.2.8). Catalysed by alcohol dehydrogenase (cytochrome c): Natoc_1762.
Chloroacetaldehyde <=> Chloroacetic acid. Chloroacetaldehyde + NAD+ + H2O <=> Chloroacetic acid + NADH + H+ (R05286, EC 1.2.1.3). Catalysed by aldehyde dehydrogenase (NAD+): Natoc_0759, Natoc_2036, Natoc_3322, Natoc_4346.
Chloroacetic acid <=> Glycolate. Chloroacetic acid + H2O <=> Glycolate + Hydrochloric acid (R05287, EC 3.8.1.2). Catalysed by 2-haloacid dehalogenase: Natoc_0117.
trans-3-Chloro-2-propene-1-ol <=> trans-3-Chloroallyl aldehyde. trans-3-Chloro-2-propene-1-ol + NAD+ <=> trans-3-Chloroallyl aldehyde + NADH + H+ (R05233, EC 1.1.1.1). Catalysed by alcohol dehydrogenase: Natoc_2766.
trans-3-Chloroallyl aldehyde <=> trans-3-Chloroacrylic acid. trans-3-Chloroallyl aldehyde + H2O <=> trans-3-Chloroacrylic acid + 2 H+ (R05237, EC 1.2.1.3). Catalysed by aldehyde dehydrogenase (NAD+): Natoc_0759, Natoc_2036, Natoc_3322, Natoc_4346.
cis-3-Chloro-2-propene-1-ol <=> cis-3-Chloroallyl aldehyde. cis-3-Chloro-2-propene-1-ol + NAD+ <=> cis-3-Chloroallyl aldehyde + NADH + H+ (R05234, EC 1.1.1.1). Catalysed by alcohol dehydrogenase: Natoc_2766.
cis-3-Chloroallyl aldehyde <=> cis-3-Chloroacrylic acid. cis-3-Chloroallyl aldehyde + H2O <=> cis-3-Chloroacrylic acid + 2 H+ (R05238, EC 1.2.1.3). Catalysed by aldehyde dehydrogenase (NAD+): Natoc_0759, Natoc_2036, Natoc_3322, Natoc_4346.
3-Vinylcatechol <=> 2-Hydroxy-6-oxoocta-2,4,7-trienoate. 3-Vinylcatechol + Oxygen <=> 2-Hydroxy-6-oxoocta-2,4,7-trienoate (R05404, EC 1.13.11.2). Catalysed by catechol 2,3-dioxygenase: Natoc_1236.
Benzoylacetyl-CoA <=> Benzoyl-CoA. Benzoylacetyl-CoA + CoA <=> Benzoyl-CoA + Acetyl-CoA (R05506, EC 2.3.1.16). Catalysed by acetyl-CoA acyltransferase: Natoc_0233, Natoc_1952.
4-Chlorocatechol <=> 5-Chloro-2-hydroxymuconic semialdehyde. 4-Chlorocatechol + Oxygen <=> 5-Chloro-2-hydroxymuconic semialdehyde (R05406, EC 1.13.11.2). Catalysed by catechol 2,3-dioxygenase: Natoc_1236.
1-Hydroxymethylnaphthalene <=> 1-Naphthaldehyde. 1-Hydroxymethylnaphthalene + NAD+ <=> 1-Naphthaldehyde + NADH + H+ (R06917, EC 1.1.1.1). Catalysed by alcohol dehydrogenase: Natoc_2766.
(2-Naphthyl)methanol <=> 2-Naphthaldehyde. (2-Naphthyl)methanol + NAD+ <=> 2-Naphthaldehyde + NADH + H+ (R06927, EC 1.1.1.1). Catalysed by alcohol dehydrogenase: Natoc_2766.
2-Phenylacetamide <=> Phenylacetic acid. 2-Phenylacetamide + H2O <=> Phenylacetic acid + Ammonia (R02540, EC 3.5.1.4). Catalysed by amidase: Natoc_0309, Natoc_0588, Natoc_0755, Natoc_1216, Natoc_1891, Natoc_2013, Natoc_2312, Natoc_4130.
alpha-Oxo-benzeneacetic acid <=> Benzaldehyde. alpha-Oxo-benzeneacetic acid <=> Benzaldehyde + CO2 (R01764, EC 4.1.1.7). Catalysed by benzoylformate decarboxylase: Natoc_3652.
Benzamide <=> Benzoate. Benzamide + H2O <=> Benzoate + Ammonia (R05590, EC 3.5.1.4). Catalysed by amidase: Natoc_0309, Natoc_0588, Natoc_0755, Natoc_1216, Natoc_1891, Natoc_2013, Natoc_2312, Natoc_4130.
2,4-Diamino-6-nitrotoluene <=> 2,4-Diamino-6-hydroxylaminotoluene (R08034, EC 1.2.7.1). Catalysed by pyruvate ferredoxin oxidoreductase alpha subunit: Natoc_0875; pyruvate ferredoxin oxidoreductase beta subunit: Natoc_0876.
1D-chiro-Inositol <=> 1-Keto-D-chiro-inositol. 1D-chiro-Inositol + NAD+ <=> 1-Keto-D-chiro-inositol + NADH + H+ (R09951, EC 1.1.1.369). Catalysed by myo-inositol 2-dehydrogenase / D-chiro-inositol 1-dehydrogenase: Natoc_3383.
Oxamate <=> Ammonia + Oxalate. Oxamate + H2O <=> Oxalate + Ammonia (R11617, EC 3.5.1.126). Catalysed by oxamate amidohydrolase: Natoc_3328.
3,24-Dioxocholest-4-en-26-oyl-CoA <=> 3-Oxochol-4-en-24-oyl-CoA. 3,24-Dioxocholest-4-en-26-oyl-CoA + CoA <=> 3-Oxochol-4-en-24-oyl-CoA + Propanoyl-CoA (R13467, EC 2.3.1.16). Catalysed by acetyl-CoA acyltransferase: Natoc_0233, Natoc_1952.
3,22-Dioxochol-4-en-24-oyl-CoA <=> 3-Oxopregnene-20-carboxyl-CoA. 3,22-Dioxochol-4-en-24-oyl-CoA + CoA <=> 3-Oxopregnene-20-carboxyl-CoA + Acetyl-CoA (R13471, EC 2.3.1.16). Catalysed by acetyl-CoA acyltransferase: Natoc_0233, Natoc_1952.
3-[(3aS,4S,5R,7aS)-5-Hydroxy-7a-methyl-1-oxooctahydro-1H-inden-4-yl]-3-oxopropanoyl-CoA <=> (3aS,4S,5R,7aS)-5-Hydroxy-7a-methyl-1-oxooctahydro-1H-indene-4-carboxyl-CoA + Acetyl-CoA. 3-[(3aS,4S,5R,7aS)-5-Hydroxy-7a-methyl-1-oxooctahydro-1H-inden-4-yl]-3-oxopropanoyl-CoA + CoA <=> (3aS,4S,5R,7aS)-5-Hydroxy-7a-methyl-1-oxooctahydro-1H-indene-4-carboxyl-CoA + Acetyl-CoA (R13479, EC 2.3.1.16). Catalysed by acetyl-CoA acyltransferase: Natoc_0233, Natoc_1952.
9-Carboxy-6-methyl-3,7-dioxononanoyl-CoA <=> 7-Carboxy-4-methyl-5-oxoheptanoyl-CoA. 9-Carboxy-6-methyl-3,7-dioxononanoyl-CoA + CoA <=> 7-Carboxy-4-methyl-5-oxoheptanoyl-CoA + Acetyl-CoA (R13483, EC 2.3.1.16). Catalysed by acetyl-CoA acyltransferase: Natoc_0233, Natoc_1952.

## Other genes on the map
Natoc_2546: theronine dehydrogenase-like Zn-dependent dehydrogenase [K22969; EC 1.1.1.47]
Natoc_0378: cupin domain-containing protein [K26933; EC 4.2.99.25]
Natoc_1220: cupin domain-containing protein [K26933; EC 4.2.99.25]

## Modules complete in this genome
F420 biosynthesis, archaea (M00378)
Methylaspartate cycle (M00740)
Assimilatory nitrate reduction, nitrate => ammonia (M00531)
CAM (Crassulacean acid metabolism), dark (M00168)
Semi-phosphorylative Entner-Doudoroff pathway, gluconate => glycerate-3P (M00308)
